One subsystem of 140 (SBRG/bigg_models), a genome-scale metabolic model of an organism or community that the file does not name: 19 reactions and 19 genes.

1. Aspartate kinase, EC 2.7.2.4
   ATP + L-Aspartate <=> ADP + 4-Phospho-L-aspartate  (cytosol)
   Genes: ECO26_0002 or ECO26_4644 or ECO26_5139

2. Aspartate-semialdehyde dehydrogenase, EC 1.2.1.11
   NADP+ + Phosphate + L-Aspartate 4-semialdehyde <=> 4-Phospho-L-aspartate + H+ + NADPH  (cytosol)
   Genes: ECO26_4523

3. L-allo-threonine dehydrogenase, EC 1.1.1.381
   NADP+ + L-Allo-threonine <=> L-2-Amino-3-oxobutanoate + NADPH + H+  (cytosol)
   Genes: ECO26_2150

4. L-2-amino-3-oxobutanoate decarboxylation (spontaneous), EC 1.1.1.381
   L-2-Amino-3-oxobutanoate + H+ => CO2 + Aminoacetone  (cytosol)
   Genes: none (spontaneous)

5. Aminopropanol dehydrogenase reversible, EC 1.1.1.75, 2.3.1.37
   Aminoacetone + NADH + H+ <=> NAD+ + 1-Aminopropan-2-ol  (cytosol)
   Genes: ECO26_5062

6. Homoserine dehydrogenase (NADPH), EC 1.1.1.3
   NADP+ + L-Homoserine <=> NADPH + H+ + L-Aspartate 4-semialdehyde  (cytosol)
   Genes: ECO26_4644 or ECO26_0002

7. Dihydrodipicolinate synthase
   Pyruvate + L-Aspartate 4-semialdehyde => 2 H2O + 2,3-Dihydrodipicolinate + H+  (cytosol)
   Genes: ECO26_3524

8. Dihydrodipicolinate reductase (NADPH), EC 1.3.1.26
   2,3-Dihydrodipicolinate + NADPH + H+ => 2,3,4,5-Tetrahydrodipicolinate + NADP+  (cytosol)
   Genes: ECO26_0031

9. Tetrahydrodipicolinate succinylase, EC 2.3.1.117
   2,3,4,5-Tetrahydrodipicolinate + H2O + Succinyl-CoA => CoA + N-Succinyl-2-L-amino-6-oxoheptanedioate  (cytosol)
   Genes: ECO26_0168

10. Succinyldiaminopimelate transaminase, EC 2.6.1.17
   N-Succinyl-LL-2,6-diaminoheptanedioate + 2-Oxoglutarate <=> L-Glutamate + N-Succinyl-2-L-amino-6-oxoheptanedioate  (cytosol)
   Genes: ECO26_4448

11. Homoserine kinase, EC 2.7.1.39
   ATP + L-Homoserine => H+ + O-Phospho-L-homoserine + ADP  (cytosol)
   Genes: ECO26_0003

12. Threonine synthase, EC 4.2.3.1
   O-Phospho-L-homoserine + H2O => Phosphate + L-Threonine  (cytosol)
   Genes: ECO26_0004

13. THRAi
   L-Threonine => Glycine + Acetaldehyde  (cytosol)
   Genes: ECO26_3598 or ECO26_0997

14. Phospho-L-threonine phosphatase (periplasmic), EC 3.1.3
   H2O + L-Threonine O-3-phosphate => Phosphate + L-Threonine  (periplasm)
   Genes: ECO26_5172

15. Succinyl-diaminopimelate desuccinylase, EC 3.5.1.18
   H2O + N-Succinyl-LL-2,6-diaminoheptanedioate => Succinate + LL-2,6-Diaminoheptanedioate  (cytosol)
   Genes: ECO26_3515

16. Diaminopimelate epimerase, EC 5.1.1.7
   LL-2,6-Diaminoheptanedioate <=> meso-2,6-Diaminoheptanedioate  (cytosol)
   Genes: ECO26_4777

17. Diaminopimelate decarboxylase, EC 4.1.1.20
   meso-2,6-Diaminoheptanedioate + H+ => CO2 + L-Lysine  (cytosol)
   Genes: ECO26_3911

18. Lysine decarboxylase, EC 4.1.1.18
   L-Lysine + H+ => CO2 + 1,5-Diaminopentane  (cytosol)
   Genes: ECO26_0188

19. THRA2i
   L-Allo-threonine => Acetaldehyde + Glycine  (cytosol)
   Genes: ECO26_3598 or ECO26_0997

Subsystem: Threonine and Lysine Metabolism